# Phospholipid Biosynthesis CL(15:0cycw5/18:1(9Z)/18:1(9Z)/18:1(9Z)) (SMP0121505, PW122813)

Organism: Pseudomonas aeruginosa
Category: Metabolite Pathway / Metabolic
Propagated by homology from SMP0001193

## Summary
Phospholipids are membrane components in P. aeruginosa. All phospholipids contain sn-glycerol-3-phosphate esterified with fatty acids at the sn-1 and sn-2 positions. The reaction starts from a glycerone phosphate (dihydroxyacetone phosphate) produced in glycolysis. The glycerone phosphate is transformed into an sn-glycerol 3-phosphate (glycerol 3 phosphate) by NADPH-driven glycerol-3-phosphate dehydrogenase. sn-Glycerol 3-phosphate is transformed to a 1-acyl-sn-glycerol 3-phosphate (lysophosphatidic acid). This can be achieved by an sn-glycerol-3-phosphate acyltransferase that interacts either with a long-chain acyl-CoA or with an acyl-[acp]. The 1-acyl-sn-glycerol 3-phosphate is transformed into a 1,2-diacyl-sn-glycerol 3-phosphate (phosphatidic acid) through a 1-acylglycerol-3-phosphate O-acyltransferase. This compound is then converted into a CPD-diacylglycerol through a CTP phosphatidate cytididyltransferase. CPD-diacylglycerol can be transformed either into an L-1-phosphatidylserine or an L-1-phosphatidylglycerol-phosphate through a phosphatidylserine synthase or a phosphatidylglycerophosphate synthase, respectively. The L-1-phosphatidylserine transforms into L-1-phosphatidylethanolamine through a phosphatidylserine decarboxylase. On the other hand, L-1-phosphatidylglycerol-phosphate gets transformed into an L-1-phosphatidyl-glycerol through a phosphatidylglycerophosphatase. These 2 products combine to produce a cardiolipin and an ethanolamine. The L-1 phosphatidyl-glycerol can also interact with cardiolipin synthase resulting in a glycerol and a cardiolipin.

## Reactions
1. Dihydroxyacetone phosphate + Hydrogen Ion + NADPH => NADP + Glycerol 3-phosphate; catalysed by glycerol-3-phosphate dehydrogenase (aerobic); EC 1.1.1.94
2. Glycerol 3-phosphate + 9,10-Methylenetetradecanoyl-CoA => Coenzyme A + LPA(15:0cycw5/0:0); catalysed by Glycerol-3-phosphate acyltransferase (plsB)
3. LPA(15:0cycw5/0:0) + acyl-[acp] => a holo-[acyl-carrier protein] + PA(15:0cycw5/18:1(9Z)); EC 2.3.1.51
4. Cytidine triphosphate + Hydrogen Ion + PA(15:0cycw5/18:1(9Z)) => CDP-DG(15:0cycw5/18:1(9Z)) + Pyrophosphate
5. L-Serine + CDP-DG(15:0cycw5/18:1(9Z)) => Cytidine monophosphate + Hydrogen Ion + PS(15:0cycw5/18:1(9Z))
6. Hydrogen Ion + PS(15:0cycw5/18:1(9Z)) => Carbon dioxide + PE(15:0cycw5/18:1(9Z)); catalysed by Phosphatidylserine decarboxylase proenzyme (psd)
7. LPA(15:0cycw5/0:0) + Oleoyl-CoA => Coenzyme A + PA(15:0cycw5/18:1(9Z))
8. acyl-[acp] + Glycerol 3-phosphate => a holo-[acyl-carrier protein] + LPA(15:0cycw5/0:0); catalysed by Glycerol-3-phosphate acyltransferase (plsB); EC 2.3.1.15
9. CDP-DG(18:1(9Z)/18:1(9Z)) + Glycerol 3-phosphate => Cytidine monophosphate + Hydrogen Ion + PGP(18:1(9Z)/18:1(9Z)); EC 2.7.8.5
10. Water + PGP(18:1(9Z)/18:1(9Z)) => PG(18:1(9Z)/18:1(9Z)) + Phosphate; catalysed by phosphatidylglycerophosphatase
11. PG(15:0cycw5/18:1(9Z)) + PG(18:1(9Z)/18:1(9Z)) => Glycerol + CL(15:0cycw5/18:1(9Z)/18:1(9Z)/18:1(9Z)); catalysed by cardiolipin synthase (clsA); EC 2.7.8.-
12. PG(18:1(9Z)/18:1(9Z)) + PE(15:0cycw5/18:1(9Z)) => Ethanolamine + CL(15:0cycw5/18:1(9Z)/18:1(9Z)/18:1(9Z))

## Linked pathways
Glycolysis and Pyruvate Dehydrogenase (SMP0000807) via Dihydroxyacetone phosphate

## Proteins
Cardiolipin synthase A (clsA, B7V5T6); acyl-[acp]; Phosphatidylserine decarboxylase proenzyme (psd, A6VD70); Glycerol-3-phosphate acyltransferase (plsB, B7V2U0)

## Metabolites
9,10-Methylenetetradecanoyl-CoA; CDP-DG(15:0cycw5/18:1(9Z)); CDP-DG(18:1(9Z)/18:1(9Z)); CL(15:0cycw5/18:1(9Z)/18:1(9Z)/18:1(9Z)); Carbon dioxide; Coenzyme A; Cytidine monophosphate; Cytidine triphosphate; Dihydroxyacetone phosphate; Ethanolamine; Glycerol; Glycerol 3-phosphate; Hydrogen Ion; L-Serine; LPA(15:0cycw5/0:0); NADP; NADPH; Oleoyl-CoA; PA(15:0cycw5/18:1(9Z)); PE(15:0cycw5/18:1(9Z)); PG(15:0cycw5/18:1(9Z)); PG(18:1(9Z)/18:1(9Z)); PGP(18:1(9Z)/18:1(9Z)); PS(15:0cycw5/18:1(9Z)); Phosphate; Pyrophosphate; Water; a holo-[acyl-carrier protein]

## References
PMID 17038190, PMID 28767643, PMID 8654980, PMID 10984043, PMID 19047519